Glutamate metabolism in Yersinia pseudotuberculosis IP 32953
Subsystem of AGORA2 Yersinia pseudotuberculosis IP 32953, a genome-scale metabolic model of Yersinia pseudotuberculosis IP 32953, version 2.01. It holds 12 reactions and 17 genes.

1. D-Glutamate hydro-lyase (cyclizing) (GLUHL)
   D-Glutamate <-> 5-Oxo-D-proline + H2O  (cytosol)
   Genes: BZ17_RS09215

2. glutamate racemase (GLUR), EC 5.1.1.3
   D-Glutamate <-> L-glutamate  (cytosol)
   Genes: 273123.1.277.peg

3. 4-aminobutyrate transaminase (ABTAr), EC 2.6.1.19
   4-Aminobutanoate + 2-Oxoglutarate <-> L-glutamate + Succinic semialdehyde  (cytosol)
   Genes: BZ17_RS20035

4. L-Alanine Transaminase (ALATA_L), EC 2.6.1.2
   2-Oxoglutarate + L-alanine <-> L-glutamate + Pyruvate  (cytosol)
   Genes: 273123.1.3160.peg

5. ATP:L-glutamate 1-phosphotransferase (G1PT)
   ATP + L-glutamate + H+ <-> ADP + L-Glutamyl 1-phosphate  (cytosol)
   Genes: pgk [WP_002209963.1] or BZ17_RS17935

6. Glutamine Synthetase (GLNS), EC 6.3.1.2
   ATP + L-glutamate + Ammonium -> ADP + L-glutamine + H+ + phosphate  (cytosol)
   Genes: 273123.1.161_18.peg

7. glutaminase (GLUN), EC 1.4.1.13, 1.4.7.1, 3.5.1.2, 3.5.1.38, 4.3.3.6, 6.3.4.2, 6.3.5.2, 6.3.5.4, 6.3.5.5
   L-glutamine + H2O -> L-glutamate + Ammonium  (cytosol)
   Genes: 273123.1.2386.peg or 273123.1.3894.peg

8. Glutamate Decarboxylase (GLUDC), EC 4.1.1.15
   L-glutamate + H+ -> 4-Aminobutanoate + CO2  (cytosol)
   Genes: speA [WP_002209969.1] or EL213_RS13890 [WP_011191987.1]

9. L-Glutamate:NADP+ oxidoreductase (transaminating) (GLUOX), EC 1.4.1.13
   2 L-glutamate + NADP+ <-> 2-Oxoglutarate + L-glutamine + H+ + NADPH  (cytosol)
   Genes: BZ17_RS16305 and (BZ17_RS11605 or BZ17_RS16300)

10. glutamate synthase (NADH2) (GLUSx), EC 1.4.1.13
   2-Oxoglutarate + L-glutamine + H+ + NADH -> 2 L-glutamate + NAD+  (cytosol)
   Genes: 273123.1.4209_1.peg or 273123.1.4210_2.peg

11. 1-pyrroline-5-carboxylate dehydrogenase (P5CD), EC 1.5.1.12
   1-Pyrroline-5-carboxylate + 2 H2O + NAD+ -> L-glutamate + H+ + NADH  (cytosol)
   Genes: BZ17_RS04430

12. 1-pyrroline-5-carboxylate dehydrogenase (PUTA3), EC 1.5.1.12
   L-Glutamate 5-semialdehyde + H2O + NAD+ -> L-glutamate + 2 H+ + NADH  (cytosol)
   Genes: BZ17_RS04430